Nucleocytoplasmic transport - Cryptococcus deneoformans B-3501A
KEGG pathway cnb03013
Organism: Cryptococcus deneoformans B-3501A (Eukaryotes > Fungi > Basidiomycetes > Tremellomycetes)
Derived from the reference map by orthology, which does not show that the pathway is active here.
Class: Genetic Information Processing > Translation

The exchange of molecules between the nucleus and cytoplasm is mediated through nuclear pore complexes (NPCs) embedded in the nuclear envelope. The NPC is composed of highly conserved, distinct structural modules: the inner pore ring, the cytoplasmic and nuclear rings as well as the cytoplasmic filaments and the nuclear basket. Nuclear transport receptors (e.g. importins and exportins) mediate translocation of cargos through the NPC. Cargo proteins harbouring a nuclear export signal (NES) bind to exportins and Ran-GTP to form an export complex in the nucleoplasm. Nuclear export of bulk mRNA is provided by the non-karyopherin transport proteins TAP-p15 in a Ran-GTP-independent manner. Several EJC factors are known to function in mRNA export.

Genes:
- CNBJ1710: hypothetical protein [K18723]
- CNBH1760: hypothetical protein [K18655; EC 5.6.2.7]
- CNBM0750: hypothetical protein [K14298]
- CNBB4570: hypothetical protein [K14297]
- CNBD3140: hypothetical protein [K14319]
- CNBH2090: hypothetical protein [K10577]
- CNBD4500: hypothetical protein [K14303]
- CNBB1680: hypothetical protein [K14304]
- CNBH3180: hypothetical protein [K14004]
- CNBH2700: hypothetical protein [K14301]
- CNBL0190: hypothetical protein [K14300]
- CNBB5400: hypothetical protein [K14299]
- CNBD3120: hypothetical protein [K14306]
- CNBA3800: hypothetical protein [K14307]
- CNBJ2440: hypothetical protein [K14308]
- CNBE0090: hypothetical protein [K14310]
- CNBF2960: hypothetical protein [K14311]
- CNBD5020: hypothetical protein [K14312]
- CNBC2850: hypothetical protein [K14309]
- CNBD4590: hypothetical protein [K14315]
- CNBC0480: hypothetical protein [K18725]
- CNBC0500: hypothetical protein [K18725]
- CNBC3460: hypothetical protein [K20724]
- CNBN0060: hypothetical protein [K09291]
- CNBA1840: hypothetical protein [K18722]
- CNBA6250: hypothetical protein [K18721]
- CNBD1560: hypothetical protein [K15042]
- CNBD5140: hypothetical protein [K14293]
- CNBE0960: hypothetical protein [K18752]
- CNBN0150: hypothetical protein [K15436]
- CNBF3960: hypothetical protein [K20221]
- CNBE3370: hypothetical protein [K20222]
- CNBI0420: hypothetical protein [K20224]
- CNBL1400: hypothetical protein [K25201]
- CNBA4050: hypothetical protein [K25202]
- CNBG3120: hypothetical protein [K14290]
- CNBC5160: hypothetical protein [K18423]
- CNBE2830: hypothetical protein [K14288]
- CNBE2910: hypothetical protein [K07936]
- CNBM1160: hypothetical protein [K03231]
- CNBB5200: hypothetical protein [K12882]
- CNBI2540: hypothetical protein [K12883]
- CNBK1940: 60S ribosomal export protein NMD3 [K07562]
- CNBC2070: hypothetical protein [K12876]
- CNBD5080: hypothetical protein [K12877]
- CNBC0850: hypothetical protein [K13025; EC 5.6.2.7]
- CNBJ2360: hypothetical protein [K14324]
- CNBC1150: hypothetical protein [K14325]
- CNBG1520: hypothetical protein [K12881]
- CNBG0920: hypothetical protein [K12881]
- CNBC4250: hypothetical protein [K14326; EC 5.6.2.5, 5.6.2.3]
- CNBF3200: hypothetical protein [K14327]
- CNBG1750: hypothetical protein [K14328]
- CNBH3360: hypothetical protein [K14284]
- CNBC6590: hypothetical protein [K14285]
- CNBA7000: hypothetical protein [K12812; EC 5.6.2.7]
- CNBB5630: hypothetical protein [K13171]
- CNBA5430: hypothetical protein [K14294]
- CNBG1380: hypothetical protein [K12878]
- CNBB1460: hypothetical protein [K12879]
- CNBH3580: hypothetical protein [K13174]
